D-Glutamine and D-glutamate metabolism in Rhodopseudomonas palustris (strain TIE-1)
Subsystem of Path2Models BMID000000140819, a genome-scale metabolic model of Rhodopseudomonas palustris (strain TIE-1). It holds 7 reactions and 27 genes.
The model assigns no subsystems; reactions are grouped by the KEGG pathway of their KEGG reaction, so a group may be only a fragment of its pathway. Arrows are two-way because the pipeline did not curate directions.

1. L-Glutamine amidohydrolase (MNXR32746_i), EC 1.4.1.13, 1.4.7.1, 3.5.1.2, 3.5.1.38, 4.3.3.6, 6.3.5.4, 6.3.5.5
   H2O + L-glutamine zwitterion <=> NH4(+) + L-glutamate  (intracellular)
   Genes: Rpal_4692 or Rpal_1176 or Rpal_3315 or Rpal_4690 or MetaCyc_GHPC_480_MONOMER or MetaCyc_GHPC_756_MONOMER or MetaCyc_GHPC_972_MONOMER or MetaCyc_GHPC_1485_MONOMER or MetaCyc_GHPC_1651_MONOMER or MetaCyc_GHPC_2456_MONOMER or MetaCyc_GHPC_2834_MONOMER or MetaCyc_GHPC_3619_MONOMER or MetaCyc_GHPC_4649_MONOMER or MetaCyc_GHPC_5262_MONOMER or MetaCyc_GHPC_971_MONOMER or MetaCyc_GHPC_4635_MONOMER or MetaCyc_GHPC_4737_MONOMER

2. glutamate racemase (MNXR31606_i), EC 5.1.1.3
   L-glutamate <=> D-glutamate  (intracellular)
   Genes: Rpal_1780 or MetaCyc_GHPC_1795_MONOMER

3. UDP-N-acetylmuramoyl-L-alanine:D-glutamate ligase(ADP-forming) (MNXR5205_i), EC 6.3.2.9
   H(+) + ADP + phosphate + UDP-N-acetylmuramoyl-L-alanyl-D-glutamate(4-) <=> UDP-N-acetylmuramoyl-L-alaninate(3-) + ATP + D-glutamate  (intracellular)
   Genes: Rpal_4050 or MetaCyc_GHPC_4092_MONOMER

4. D-Glutamine amidohydrolase (MNXR6613_i), EC 3.5.1.2, 3.5.1.35, 3.5.1.38
   NH4(+) + D-glutamate <=> D-glutamine + H2O  (intracellular)
   Genes: Rpal_4692

5. UDP-N-acetylmuramate:L-alanine ligase (ADP-forming) (MNXR55986_i), EC 6.3.2.8
   H(+) + UDP-N-acetylmuramoyl-L-alaninate(3-) + ADP + phosphate <=> ATP + L-alanine zwitterion + UDP-N-acetyl-alpha-D-muramate  (intracellular)
   Genes: Rpal_4047 or MetaCyc_GHPC_4089_MONOMER

6. L-glutamate:NAD+ oxidoreductase (deaminating) (MNXR32818_i), EC 1.4.1.2, 1.4.1.3, 1.4.1.4
   H2O + NAD(+) + L-glutamate <=> H(+) + NADH(2-) + NH4(+) + 2-oxoglutarate  (intracellular)
   Genes: Rpal_0959 or Rpal_0960 or Rpal_4809 or Rpal_5203

7. L-Glutamate:NADP+ oxidoreductase (deaminating) (MNXR33333_i), EC 1.4.1.13, 1.4.1.2, 1.4.1.3, 1.4.1.4
   H2O + NADP(+) + L-glutamate <=> H(+) + NH4(+) + 2-oxoglutarate + NADPH  (intracellular)
   Genes: Rpal_0959 or Rpal_0960 or Rpal_4809 or Rpal_5203 or MetaCyc_GHPC_756_MONOMER or MetaCyc_GHPC_972_MONOMER or MetaCyc_GHPC_5262_MONOMER